glycogen biosynthesis I (from ADP-D-Glucose) in an organism or community that the file does not name
Subsystem of SRR22360824_bin.17 (ParkinsonLab/Chicken_microbiome), a genome-scale metabolic model of an organism or community that the file does not name. It holds 7 reactions and 2 genes.

1. alpha-D-Glucose 1-phosphate 1,6-phosphomutase (rxn00704_c0), EC 5.4.2.2, 2.7.5.1
   Glucose-1-phosphate <-> D-glucose-6-phosphate  (cytosol)
   Genes: k141_134918_137103_135577
   KEGG R08639; MetaNetX MNXR102548

2. D-Ribose 1,5-phosphomutase (rxn00778_c0), EC 5.4.2.2, 2.7.5.1
   Ribose 1-phosphate <-> ribose-5-phosphate  (cytosol)
   Genes: k141_134918_137103_135577
   MetaNetX MNXR106810

3. alpha-D-Hexose 1-phosphate 1,6-phosphomutase (rxn02379_c0), EC 5.4.2.2, 2.7.5.1
   alpha-D-Hexose 1-phosphate <-> alpha-D-Hexose 6-phosphate  (cytosol)
   Genes: k141_134918_137103_135577
   KEGG R03319; MetaNetX MNXR108091

4. 1,4-alpha-glucan branching enzyme (glycogen -> bglycogen) (rxn08605_c0), EC 2.4.1.18
   branching glycogen -> Glycogen  (cytosol)
   Genes: k141_16653_6939_5383

5. 1,4-alpha-glucan branching enzyme (rxn09399_c0), EC 2.4.1.18
   Amylose <-> Glycogen  (cytosol)
   Genes: k141_16653_6939_5383

6. alpha-D-glucose 1,6-phosphomutase (rxn12204_c0), EC 5.4.2.2, 2.7.5.1
   Glucose-1-phosphate <-> beta-D-Glucose 6-phosphate  (cytosol)
   Genes: k141_134918_137103_135577

7. D-Ribose 1,5-phosphomutase (rxn15115_c0), EC 5.4.2.2, 2.7.5.1
   Ribose 1-phosphate <-> alpha-D-Ribose 5-phosphate  (cytosol)
   Genes: k141_134918_137103_135577